L-isoleucine biosynthesis IV in an organism or community that the file does not name
Subsystem of filtered-Reactions.tbl (DriesClose/Validation-PaRMMoSaHN), a genome-scale metabolic model of an organism or community that the file does not name. It holds 15 reactions and 10 genes.

1. L-Leucine:2-oxoglutarate aminotransferase, EC 2.6.1.42
   2-Oxoglutarate + L-Leucine <-> L-Glutamate + 4MOP  (cytosol)
   Genes: MAHDIM_07335

2. L-Valine:2-oxoglutarate aminotransferase, EC 2.6.1.42
   2-Oxoglutarate + L-Valine <-> L-Glutamate + 3-Methyl-2-oxobutanoate  (cytosol)
   Genes: MAHDIM_07335

3. L-Isoleucine:2-oxoglutarate aminotransferase, EC 2.6.1.42
   2-Oxoglutarate + L-Isoleucine <-> L-Glutamate + 3MOP  (cytosol)
   Genes: MAHDIM_07335

4. 2,3-Dihydroxy-3-methylbutanoate hydro-lyase, EC 4.2.1.9
   2,3-Dihydroxy-isovalerate -> H2O + 3-Methyl-2-oxobutanoate  (cytosol)
   Genes: MAHDIM_06890

5. (R)-2,3-Dihydroxy-3-methylbutanoate hydro-lyase, EC 4.2.1.9
   (2R)-2,3-dihydroxy-3-methylbutanoate -> H2O + 3-Methyl-2-oxobutanoate  (cytosol)
   Genes: MAHDIM_06890

6. pyruvate:pyruvate acetaldehydetransferase (decarboxylating), EC 2.2.1.6, 4.1.3.18
   H+ + 2 Pyruvate -> CO2 + ALCTT  (cytosol)
   Genes: (MAHDIM_06735 or MAHDIM_06895 or MAHDIM_11745) and MAHDIM_06900

7. 2-Acetolactate pyruvate-lyase (carboxylating), EC 2.2.1.6, 4.1.3.18
   ALCTT + TPP <-> Pyruvate + 2-Hydroxyethyl-ThPP  (cytosol)
   Genes: (MAHDIM_06735 or MAHDIM_06895 or MAHDIM_11745) and MAHDIM_06900

8. pyruvate:thiamin diphosphate acetaldehydetransferase (decarboxylating), EC 2.2.1.6, 4.1.3.18
   H+ + Pyruvate + TPP -> CO2 + 2-Hydroxyethyl-ThPP  (cytosol)
   Genes: MAHDIM_00660 and (MAHDIM_00665 or MAHDIM_06900) and (MAHDIM_06735 or MAHDIM_06895 or MAHDIM_11745)

9. (S)-2-Aceto-2-hydroxybutanoate pyruvate-lyase (carboxylating), EC 2.2.1.6, 4.1.3.18
   2-Hydroxyethyl-ThPP + 2-Oxobutyrate <-> TPP + 2-Aceto-2-hydroxybutanoate  (cytosol)
   Genes: (MAHDIM_06735 or MAHDIM_06895 or MAHDIM_11745) and MAHDIM_06900

10. (S)-2-Acetolactate pyruvate-lyase (carboxylating), EC 2.2.1.6, 4.1.3.18
   TPP + (2S)-2-hydroxy-2-methyl-3-oxobutanoate <-> Pyruvate + 2-Hydroxyethyl-ThPP  (cytosol)
   Genes: (MAHDIM_06735 or MAHDIM_06895 or MAHDIM_11745) and MAHDIM_06900

11. pyruvate:2-oxobutanoate acetaldehydetransferase (decarboxylating), EC 2.2.1.6, 4.1.3.18
   H+ + Pyruvate + 2-Oxobutyrate -> CO2 + 2-Aceto-2-hydroxybutanoate  (cytosol)
   Genes: (MAHDIM_06735 or MAHDIM_06895 or MAHDIM_11745) and MAHDIM_06900

12. ketol-acid reductoisomerase (2-Acetolactate), EC 1.1.1.86, 1.1.1.89
   H+ + NADPH + 2-Aceto-2-hydroxybutanoate <-> NADP + 2,3-Dihydroxy-3-methylvalerate  (cytosol)
   Genes: MAHDIM_06865 or MAHDIM_06905

13. (R)-2,3-Dihydroxy-3-methylpentanoate hydro-lyase, EC 4.2.1.9
   2,3-Dihydroxy-3-methylvalerate -> H2O + 3MOP  (cytosol)
   Genes: MAHDIM_06890

14. dihydroxy-acid dehydratase (2,3-dihydroxy-3-methylpentanoate), EC 4.2.1.9
   2,3-Dihydroxy-3-methylvalerate -> H2O + (R)-2-Oxo-3-methylpentanoate  (cytosol)
   Genes: MAHDIM_06890

15. pyruvate:pyruvate acetaldehydetransferase (decarboxylating), EC 2.2.1.6, 4.1.3.18
   H+ + 2 Pyruvate -> CO2 + (2S)-2-hydroxy-2-methyl-3-oxobutanoate  (cytosol)
   Genes: (MAHDIM_06735 or MAHDIM_06895 or MAHDIM_11745) and MAHDIM_06900